AGORA2 Clostridium clostridioforme CM201: Cholesterol metabolism
Organism: Clostridium clostridioforme CM201
3 reactions and 2 genes.

1. Dimethylallyltranstransferase, EC 2.5.1.1
   Dimethylallyl diphosphate + Isopentenyl diphosphate → Geranyl diphosphate + Diphosphate  (cytosol)
   Genes: g.32465.CDS.3830 and unknown genes

2. Geranyltranstransferase, EC 2.5.1.10
   Geranyl diphosphate + Isopentenyl diphosphate → Farnesyl diphosphate + Diphosphate  (cytosol)
   Genes: unknown gene and g.32465.CDS.3830 and unknown genes

3. Farnesyltranstransferase, EC 2.5.1.29
   Farnesyl diphosphate + Isopentenyl diphosphate → 2-trans,6-trans,10-trans-geranylgeranyl diphosphate(3-) + Diphosphate  (cytosol)
   Genes: g.32465.CDS.5275